Riboflavin metabolism in Escherichia coli O1:K1 / APEC
Subsystem of Path2Models BMID000000140264, a genome-scale metabolic model of Escherichia coli O1:K1 / APEC. It holds 12 reactions and 10 genes.
The model assigns no subsystems; reactions are grouped by the KEGG pathway of their KEGG reaction, so a group may be only a fragment of its pathway. Arrows are two-way because the pipeline did not curate directions.

- H(+) + ATP + flavin mononucleotide <-> diphosphate(3-) + FAD in the intracellular. ATP:FMN adenylyltransferase (EC 2.7.7.2), encoded by APECO1_1958.
- 3 H2O + GTP <-> 2 H(+) + diphosphate(3-) + formate + 2,5-diamino-4-hydroxy-6-(5-phosphonatoribosylamino)pyrimidine(3-) in the intracellular. GTP 7,8-8,9-dihydrolase (diphosphate-forming) (EC 3.5.4.25), encoded by APECO1_437.
- H(+) + H2O + 2,5-diamino-4-hydroxy-6-(5-phosphonatoribosylamino)pyrimidine(3-) <-> NH4(+) + 5-amino-6-(5-phospho-D-ribosylamino)uracil in the intracellular. 2,5-Diamino-6-hydroxy-4-(5-phosphoribosylamino)-pyrimidine 2-aminohydrolase (EC 3.5.4.26), encoded by APECO1_1596.
- H(+) + 5-amino-6-(5-phospho-D-ribosylamino)uracil + NADPH <-> 5-amino-6-(5-phospho-D-ribitylamino)uracil + NADP(+) in the intracellular. 5-amino-6-(5-phosphoribitylamino)uracil:NADP+ 1'-oxidoreductase (EC 1.1.1.193), encoded by APECO1_1596.
- 2 H(+) + flavin mononucleotide + NADPH <-> FMNH2 + NADP(+) in the intracellular. FMNH2:NADP+ oxidoreductase (EC 1.5.1.-, 1.5.1.29, 1.5.1.38, 1.5.1.39), encoded by APECO1_49 or APECO1_2613.
- 2 H(+) + NADH(2-) + flavin mononucleotide <-> FMNH2 + NAD(+) in the intracellular. FMNH2:NAD+ oxidoreductase (EC 1.5.1.-, 1.5.1.29, 1.5.1.39, 1.5.1.41, 1.5.1.42), encoded by APECO1_2613 or APECO1_49.
- H(+) + 1-deoxy-L-glycero-tetrulose 4-phosphate + formate <-> D-ribulose 5-phosphate(2-) in the intracellular. D-ribulose 5-phosphate formate-lyase (L-3,4-dihydroxybutan-2-one 4-phosphate-forming) (EC 4.1.99.12), encoded by APECO1_3366.
- H2O + flavin mononucleotide <-> riboflavin + phosphate in the intracellular. riboflavin-5-phosphate phosphohydrolase (acid optimum) (EC 3.1.3.-, 3.1.3.2), encoded by APECO1_2401 or APECO1_84.
- H(+) + flavin mononucleotide + ADP <-> riboflavin + ATP in the intracellular. ATP:riboflavin 5'-phosphotransferase (EC 2.7.1.26), encoded by APECO1_1958.
- H(+) + riboflavin + 5-amino-6-(D-ribitylamino)uracil <-> H(+) + 2 6,7-dimethyl-8-(1-D-ribityl)lumazine in the intracellular. 6,7-Dimethyl-8-(1-D-ribityl)lumazine:6,7-dimethyl-8-(1-D-ribityl)lumazine 2,3-butanediyltransferase (EC 2.5.1.9), encoded by APECO1_742.
- H(+) + 6,7-dimethyl-8-(1-D-ribityl)lumazine + 2 H2O + phosphate <-> H(+) + 1-deoxy-L-glycero-tetrulose 4-phosphate + 5-amino-6-(D-ribitylamino)uracil in the intracellular. 5-amino-6-(D-ribitylamino)uracil butanedionetransferase (EC 2.5.1.78, 2.5.1.9), encoded by APECO1_1595.
- H(+) + CDP + flavin mononucleotide <-> riboflavin + CTP(3-) in the intracellular. CTP:riboflavin 5'-phosphotransferase (EC 2.7.1.161), encoded by APECO1_1958.